A KEGG organism pathway
Organism: Campylobacter jejuni subsp. jejuni 00-2544 (Prokaryotes > Bacteria > Campylobacterota > Campylobacter) (part 1 of 2)
Projected from a reference pathway through KEGG orthologs, so not all of it need apply to this organism.

Reaction sequence 1:
1. Pyruvate <=> (S)-2-Acetolactate. (S)-2-Acetolactate + CO2 <=> 2 Pyruvate (R00226, EC 2.2.1.6). Catalysed by acetolactate synthase I/II/III large subunit: N755_00607; acetolactate synthase I/III small subunit: N755_00608.
2. (S)-2-Acetolactate <=> 3-Hydroxy-3-methyl-2-oxobutanoic acid (R05071, EC 1.1.1.86). Catalysed by ketol-acid reductoisomerase: N755_00664.
3. 3-Hydroxy-3-methyl-2-oxobutanoic acid <=> (R)-2,3-Dihydroxy-3-methylbutanoate. (R)-2,3-Dihydroxy-3-methylbutanoate + NADP+ <=> 3-Hydroxy-3-methyl-2-oxobutanoic acid + NADPH + H+ (R04440, EC 1.1.1.86). Catalysed by ketol-acid reductoisomerase: N755_00664.
Alternative to steps 2-3: (S)-2-Acetolactate => (R)-2,3-Dihydroxy-3-methylbutanoate. (R)-2,3-Dihydroxy-3-methylbutanoate + NADP+ <=> (S)-2-Acetolactate + NADPH + H+ (R04439, EC 1.1.1.86). Catalysed by ketol-acid reductoisomerase: N755_00664.
4. (R)-2,3-Dihydroxy-3-methylbutanoate <=> 3-Methyl-2-oxobutanoic acid. (R)-2,3-Dihydroxy-3-methylbutanoate <=> 3-Methyl-2-oxobutanoic acid + H2O (R04441, EC 4.2.1.9). Catalysed by dihydroxy-acid dehydratase: N755_00013.
5. 3-Methyl-2-oxobutanoic acid <=> L-Valine. L-Valine + 2-Oxoglutarate <=> 3-Methyl-2-oxobutanoic acid + L-Glutamate (R01214, EC 2.6.1.42). Catalysed by branched-chain amino acid aminotransferase: N755_00304.
6. New starting compound: 2-Oxobutanoate <=> (S)-2-Aceto-2-hydroxybutanoate. Pyruvate + 2-Oxobutanoate <=> (S)-2-Aceto-2-hydroxybutanoate + CO2 (R08648, EC 2.2.1.6). Catalysed by acetolactate synthase I/II/III large subunit: N755_00607; acetolactate synthase I/III small subunit: N755_00608.
7. (S)-2-Aceto-2-hydroxybutanoate <=> (R)-3-Hydroxy-3-methyl-2-oxopentanoate (R05069, EC 1.1.1.86). Catalysed by ketol-acid reductoisomerase: N755_00664.
8. (R)-3-Hydroxy-3-methyl-2-oxopentanoate <=> (R)-2,3-Dihydroxy-3-methylpentanoate. (R)-2,3-Dihydroxy-3-methylpentanoate + NADP+ <=> (R)-3-Hydroxy-3-methyl-2-oxopentanoate + NADPH + H+ (R05068, EC 1.1.1.86). Catalysed by ketol-acid reductoisomerase: N755_00664.
9. (R)-2,3-Dihydroxy-3-methylpentanoate <=> (S)-3-Methyl-2-oxopentanoic acid. (R)-2,3-Dihydroxy-3-methylpentanoate <=> (S)-3-Methyl-2-oxopentanoic acid + H2O (R05070, EC 4.2.1.9). Catalysed by dihydroxy-acid dehydratase: N755_00013.
10. (S)-3-Methyl-2-oxopentanoic acid <=> L-Isoleucine. L-Isoleucine + 2-Oxoglutarate <=> (S)-3-Methyl-2-oxopentanoic acid + L-Glutamate (R02199, EC 2.6.1.42). Catalysed by branched-chain amino acid aminotransferase: N755_00304.

Reaction sequence 2:
1. 5-Phospho-alpha-D-ribose 1-diphosphate <=> 1-(5-Phospho-D-ribosyl)-ATP. 1-(5-Phospho-D-ribosyl)-ATP + Diphosphate <=> ATP + 5-Phospho-alpha-D-ribose 1-diphosphate (R01071, EC 2.4.2.17). Catalysed by ATP phosphoribosyltransferase: hisG (N755_01620).
2. 1-(5-Phospho-D-ribosyl)-ATP <=> Phosphoribosyl-AMP. 1-(5-Phospho-D-ribosyl)-ATP + H2O <=> Phosphoribosyl-AMP + Diphosphate (R04035, EC 3.6.1.31). Catalysed by phosphoribosyl-AMP cyclohydrolase / phosphoribosyl-ATP pyrophosphohydrolase: N755_01627.
3. Phosphoribosyl-AMP <=> 5-(5-Phospho-D-ribosylaminoformimino)-1-(5-phosphoribosyl)-imidazole-4-carboxamide. Phosphoribosyl-AMP + H2O <=> 5-(5-Phospho-D-ribosylaminoformimino)-1-(5-phosphoribosyl)-imidazole-4-carboxamide (R04037, EC 3.5.4.19). Catalysed by phosphoribosyl-AMP cyclohydrolase / phosphoribosyl-ATP pyrophosphohydrolase: N755_01627.
4. 5-(5-Phospho-D-ribosylaminoformimino)-1-(5-phosphoribosyl)-imidazole-4-carboxamide <=> N-(5'-Phospho-D-1'-ribulosylformimino)-5-amino-1-(5''-phospho-D-ribosyl)-4-imidazolecarboxamide (R04640, EC 5.3.1.16). Catalysed by phosphoribosylformimino-5-aminoimidazole carboxamide ribotide isomerase: N755_01624.
5. N-(5'-Phospho-D-1'-ribulosylformimino)-5-amino-1-(5''-phospho-D-ribosyl)-4-imidazolecarboxamide <=> D-erythro-1-(Imidazol-4-yl)glycerol 3-phosphate. N-(5'-Phospho-D-1'-ribulosylformimino)-5-amino-1-(5''-phospho-D-ribosyl)-4-imidazolecarboxamide + L-Glutamine <=> D-erythro-1-(Imidazol-4-yl)glycerol 3-phosphate + 1-(5'-Phosphoribosyl)-5-amino-4-imidazolecarboxamide + L-Glutamate (R04558, EC 4.3.2.10). Catalysed by imidazole glycerol-phosphate synthase subunit HisF: N755_01367, N755_01626; imidazole glycerol-phosphate synthase subunit HisH: hisH (N755_01368), N755_01623.
6. D-erythro-1-(Imidazol-4-yl)glycerol 3-phosphate <=> 3-(Imidazol-4-yl)-2-oxopropyl phosphate. D-erythro-1-(Imidazol-4-yl)glycerol 3-phosphate <=> 3-(Imidazol-4-yl)-2-oxopropyl phosphate + H2O (R03457, EC 4.2.1.19). Catalysed by imidazoleglycerol-phosphate dehydratase / histidinol-phosphatase: N755_01622.
7. 3-(Imidazol-4-yl)-2-oxopropyl phosphate <=> L-Histidinol phosphate. L-Histidinol phosphate + 2-Oxoglutarate <=> 3-(Imidazol-4-yl)-2-oxopropyl phosphate + L-Glutamate (R03243, EC 2.6.1.9). Catalysed by histidinol-phosphate aminotransferase: N755_00351, N755_01472.
8. L-Histidinol phosphate <=> L-Histidinol. L-Histidinol phosphate + H2O <=> L-Histidinol + Orthophosphate (R03013, EC 3.1.3.15). Catalysed by imidazoleglycerol-phosphate dehydratase / histidinol-phosphatase: N755_01622.
9. L-Histidinol <=> L-Histidinal. L-Histidinol + NAD+ <=> L-Histidinal + NADH + H+ (R03012, EC 1.1.1.23). Catalysed by histidinol dehydrogenase: hisD (N755_01621).
10. L-Histidinal <=> L-Histidine. L-Histidinal + H2O + NAD+ <=> L-Histidine + NADH + H+ (R01163, EC 1.1.1.23). Catalysed by histidinol dehydrogenase: hisD.

Reaction sequence 3:
1. L-Glutamate <=> L-Glutamyl-tRNA(Glu). tRNA(Glu) + L-Glutamate + ATP <=> L-Glutamyl-tRNA(Glu) + Diphosphate + AMP (R05578, EC 6.1.1.17). Catalysed by glutamyl-tRNA synthetase: N755_00861, N755_01338.
2. L-Glutamyl-tRNA(Glu) <=> (S)-4-Amino-5-oxopentanoate. L-Glutamyl-tRNA(Glu) + NADPH + H+ <=> (S)-4-Amino-5-oxopentanoate + tRNA(Glu) + NADP+ (R04109, EC 1.2.1.70). Catalysed by glutamyl-tRNA reductase: N755_00575.
3. (S)-4-Amino-5-oxopentanoate <=> 5-Aminolevulinate. 5-Aminolevulinate <=> (S)-4-Amino-5-oxopentanoate (R02272, EC 5.4.3.8). Catalysed by glutamate-1-semialdehyde 2,1-aminomutase: N755_00869.
4. 5-Aminolevulinate <=> Porphobilinogen. 2 5-Aminolevulinate <=> Porphobilinogen + 2 H2O (R00036, EC 4.2.1.24). Catalysed by porphobilinogen synthase: N755_01000.
5. Porphobilinogen <=> Hydroxymethylbilane. 4 Porphobilinogen + H2O <=> Hydroxymethylbilane + 4 Ammonia (R00084, EC 2.5.1.61). Catalysed by hydroxymethylbilane synthase: hemC (N755_00578).
6. Hydroxymethylbilane <=> Uroporphyrinogen III. Hydroxymethylbilane <=> Uroporphyrinogen III + H2O (R03165, EC 4.2.1.75). Catalysed by uroporphyrinogen-III synthase: N755_01085.
7. Uroporphyrinogen III <=> Coproporphyrinogen III. Uroporphyrinogen III <=> Coproporphyrinogen III + 4 CO2 (R03197, EC 4.1.1.37). Catalysed by uroporphyrinogen decarboxylase: N755_01243.
8. Coproporphyrinogen III <=> Protoporphyrinogen IX. Coproporphyrinogen III + 2 S-Adenosyl-L-methionine <=> Protoporphyrinogen IX + 2 CO2 + 2 L-Methionine + 2 5'-Deoxyadenosine (R06895, EC 1.3.98.3). Catalysed by oxygen-independent coproporphyrinogen III oxidase: N755_00997.
9. Protoporphyrinogen IX => Protoporphyrin. Protoporphyrinogen IX + 3 Acceptor <=> Protoporphyrin + 3 Reduced acceptor (R12605, EC 1.3.99.-). Catalysed by protoporphyrinogen IX oxidase: N755_00395.
10. Protoporphyrin <=> Heme. Protoporphyrin + Fe2+ <=> Heme + 2 H+ (R00310, EC 4.98.1.1). Catalysed by protoporphyrin/coproporphyrin ferrochelatase: N755_00537.

Reaction sequence 4:
1. Phosphoenolpyruvate + D-Erythrose 4-phosphate <=> 2-Dehydro-3-deoxy-D-arabino-heptonate 7-phosphate. Phosphoenolpyruvate + D-Erythrose 4-phosphate + H2O <=> 2-Dehydro-3-deoxy-D-arabino-heptonate 7-phosphate + Orthophosphate (R01826, EC 2.5.1.54). Catalysed by 3-deoxy-7-phosphoheptulonate synthase: N755_00743.
2. 2-Dehydro-3-deoxy-D-arabino-heptonate 7-phosphate <=> 3-Dehydroquinate. 2-Dehydro-3-deoxy-D-arabino-heptonate 7-phosphate <=> 3-Dehydroquinate + Orthophosphate (R03083, EC 4.2.3.4). Catalysed by 3-dehydroquinate synthase: N755_01013.
3. 3-Dehydroquinate <=> 3-Dehydroshikimate. 3-Dehydroquinate <=> 3-Dehydroshikimate + H2O (R03084, EC 4.2.1.10). Catalysed by 3-dehydroquinate dehydratase II: N755_01825.
4. 3-Dehydroshikimate <=> Shikimate. Shikimate + NADP+ <=> 3-Dehydroshikimate + NADPH + H+ (R02413, EC 1.1.1.25). Catalysed by shikimate dehydrogenase: N755_00437.
5. Shikimate <=> Shikimate 3-phosphate. ATP + Shikimate <=> ADP + Shikimate 3-phosphate (R02412, EC 2.7.1.71). Catalysed by shikimate kinase: N755_00420.
6. Shikimate 3-phosphate <=> 5-O-(1-Carboxyvinyl)-3-phosphoshikimate. Phosphoenolpyruvate + Shikimate 3-phosphate <=> Orthophosphate + 5-O-(1-Carboxyvinyl)-3-phosphoshikimate (R03460, EC 2.5.1.19). Catalysed by 3-phosphoshikimate 1-carboxyvinyltransferase: N755_00904.
7. 5-O-(1-Carboxyvinyl)-3-phosphoshikimate <=> Chorismate. 5-O-(1-Carboxyvinyl)-3-phosphoshikimate <=> Chorismate + Orthophosphate (R01714, EC 4.2.3.5). Catalysed by chorismate synthase: N755_01660.

Reaction sequence 5:
1. Chorismate <=> Anthranilate. Chorismate + Ammonia <=> Anthranilate + Pyruvate + H2O (R00985, EC 4.1.3.27). Catalysed by anthranilate synthase component I: N755_00379; anthranilate synthase/phosphoribosyltransferase: N755_00380. Alternatively: Chorismate + L-Glutamine <=> Anthranilate + Pyruvate + L-Glutamate (R00986, EC 4.1.3.27). Catalysed by anthranilate synthase component I: N755_00379; anthranilate synthase/phosphoribosyltransferase: N755_00380.
2. Anthranilate <=> N-(5-Phospho-D-ribosyl)anthranilate. N-(5-Phospho-D-ribosyl)anthranilate + Diphosphate <=> Anthranilate + 5-Phospho-alpha-D-ribose 1-diphosphate (R01073, EC 2.4.2.18). Catalysed by anthranilate synthase/phosphoribosyltransferase: N755_00380.
3. N-(5-Phospho-D-ribosyl)anthranilate <=> 1-(2-Carboxyphenylamino)-1-deoxy-D-ribulose 5-phosphate (R03509, EC 5.3.1.24). Catalysed by phosphoribosylanthranilate isomerase: N755_00381.
4. 1-(2-Carboxyphenylamino)-1-deoxy-D-ribulose 5-phosphate <=> Indoleglycerol phosphate. 1-(2-Carboxyphenylamino)-1-deoxy-D-ribulose 5-phosphate <=> Indoleglycerol phosphate + CO2 + H2O (R03508, EC 4.1.1.48). Catalysed by indole-3-glycerol phosphate synthase: N755_00532.
5. Indoleglycerol phosphate <=> L-Tryptophan. L-Serine + Indoleglycerol phosphate <=> L-Tryptophan + D-Glyceraldehyde 3-phosphate + H2O (R02722, EC 4.2.1.20). Catalysed by tryptophan synthase alpha chain: N755_00383; tryptophan synthase beta chain: N755_00382.

Reaction sequence 6:
1. L-Aspartate <=> 4-Phospho-L-aspartate. ATP + L-Aspartate <=> ADP + 4-Phospho-L-aspartate (R00480, EC 2.7.2.4). Catalysed by aspartate kinase: N755_00615.
2. 4-Phospho-L-aspartate <=> L-Aspartate 4-semialdehyde. L-Aspartate 4-semialdehyde + Orthophosphate + NADP+ <=> 4-Phospho-L-aspartate + NADPH + H+ (R02291, EC 1.2.1.11). Catalysed by aspartate-semialdehyde dehydrogenase: N755_01029.
3. L-Aspartate 4-semialdehyde <=> L-Homoserine. L-Homoserine + NAD+ <=> L-Aspartate 4-semialdehyde + NADH + H+ (R01773, EC 1.1.1.3). Catalysed by homoserine dehydrogenase: N755_00194. Alternatively: L-Homoserine + NADP+ <=> L-Aspartate 4-semialdehyde + NADPH + H+ (R01775, EC 1.1.1.3). Catalysed by homoserine dehydrogenase: N755_00194.
4. L-Homoserine <=> O-Phospho-L-homoserine. ATP + L-Homoserine <=> ADP + O-Phospho-L-homoserine (R01771, EC 2.7.1.39). Catalysed by homoserine kinase: N755_00126.
5. O-Phospho-L-homoserine <=> L-Threonine. O-Phospho-L-homoserine + H2O <=> L-Threonine + Orthophosphate (R01466, EC 4.2.3.1). Catalysed by threonine synthase: N755_00832.

Reaction sequence 7:
1. 3-Methyl-2-oxobutanoic acid + Acetyl-CoA <=> alpha-Isopropylmalate. alpha-Isopropylmalate + CoA <=> Acetyl-CoA + 3-Methyl-2-oxobutanoic acid + H2O (R01213, EC 2.3.3.13). Catalysed by 2-isopropylmalate synthase: N755_00577, N755_01751.
2. alpha-Isopropylmalate <=> (2R,3S)-3-Isopropylmalate. alpha-Isopropylmalate <=> 2-Isopropylmaleate + H2O (R03968, EC 4.2.1.33). Catalysed by 3-isopropylmalate/(R)-2-methylmalate dehydratase large subunit: N755_01749; 3-isopropylmalate/(R)-2-methylmalate dehydratase small subunit: leuD (N755_01748). Then: (2R,3S)-3-Isopropylmalate <=> 2-Isopropylmaleate + H2O (R04001, EC 4.2.1.33). Catalysed by 3-isopropylmalate/(R)-2-methylmalate dehydratase large subunit: N755_01749; 3-isopropylmalate/(R)-2-methylmalate dehydratase small subunit: leuD.
3. (2R,3S)-3-Isopropylmalate => 4-Methyl-2-oxopentanoate. (2R,3S)-3-Isopropylmalate + NAD+ <=> (2S)-2-Isopropyl-3-oxosuccinate + NADH + H+ (R04426, EC 1.1.1.85). Catalysed by 3-isopropylmalate dehydrogenase: N755_01750. Then: 4-Methyl-2-oxopentanoate + CO2 <=> (2S)-2-Isopropyl-3-oxosuccinate (R01652). Non-enzymatic.

Reaction sequence 8:
1. L-Serine <=> O-Acetyl-L-serine. L-Serine + Acetyl-CoA <=> O-Acetyl-L-serine + CoA (R00586, EC 2.3.1.30). Catalysed by serine O-acetyltransferase: N755_00783.
2. O-Acetyl-L-serine + Hydrogen sulfide <=> L-Cysteine. O-Acetyl-L-serine + Hydrogen sulfide <=> L-Cysteine + Acetate (R00897, EC 2.5.1.47). Catalysed by cysteine synthase: N755_00919.

Reaction sequence 9 (genes listed for only part of it):
1. GTP <=> 2,5-Diamino-6-(5-phospho-D-ribosylamino)pyrimidin-4(3H)-one. GTP + 4 H2O <=> Formate + 2,5-Diamino-6-(5-phospho-D-ribosylamino)pyrimidin-4(3H)-one + 2 Orthophosphate (R00425, EC 3.5.4.25). Catalysed by GTP cyclohydrolase II: N755_01001; 3,4-dihydroxy 2-butanone 4-phosphate synthase / GTP cyclohydrolase II: N755_00605.
2. 2,5-Diamino-6-(5-phospho-D-ribosylamino)pyrimidin-4(3H)-one <=> 5-Amino-6-(5'-phosphoribosylamino)uracil. 2,5-Diamino-6-(5-phospho-D-ribosylamino)pyrimidin-4(3H)-one + H2O <=> 5-Amino-6-(5'-phosphoribosylamino)uracil + Ammonia (R03459, EC 3.5.4.26). Catalysed by diaminohydroxyphosphoribosylaminopyrimidine deaminase / 5-amino-6-(5-phosphoribosylamino)uracil reductase: N755_01649.
3. 5-Amino-6-(5'-phosphoribosylamino)uracil <=> 5-Amino-6-(5'-phospho-D-ribitylamino)uracil. 5-Amino-6-(5'-phospho-D-ribitylamino)uracil + NADP+ <=> 5-Amino-6-(5'-phosphoribosylamino)uracil + NADPH + H+ (R03458, EC 1.1.1.193). Catalysed by diaminohydroxyphosphoribosylaminopyrimidine deaminase / 5-amino-6-(5-phosphoribosylamino)uracil reductase: N755_01649.
4. 5-Amino-6-(5'-phospho-D-ribitylamino)uracil <=> 5-Amino-6-(1-D-ribitylamino)uracil. Reaction R07280. No gene is listed for this step.
5. New starting compound: D-Ribulose 5-phosphate <=> L-3,4-Dihydroxybutan-2-one 4-phosphate. D-Ribulose 5-phosphate <=> L-3,4-Dihydroxybutan-2-one 4-phosphate + Formate (R07281, EC 4.1.99.12). Catalysed by 3,4-dihydroxy 2-butanone 4-phosphate synthase / GTP cyclohydrolase II: N755_00605.
6. 5-Amino-6-(1-D-ribitylamino)uracil + L-3,4-Dihydroxybutan-2-one 4-phosphate <=> 6,7-Dimethyl-8-(D-ribityl)lumazine. 5-Amino-6-(1-D-ribitylamino)uracil + L-3,4-Dihydroxybutan-2-one 4-phosphate <=> 6,7-Dimethyl-8-(D-ribityl)lumazine + 2 H2O + Orthophosphate (R04457, EC 2.5.1.78). Catalysed by 6,7-dimethyl-8-ribityllumazine synthase: ribH (N755_00416).
7. 6,7-Dimethyl-8-(D-ribityl)lumazine <=> Riboflavin. 2 6,7-Dimethyl-8-(D-ribityl)lumazine <=> Riboflavin + 5-Amino-6-(1-D-ribitylamino)uracil (R00066, EC 2.5.1.9). Catalysed by riboflavin synthase: N755_01217.
8. Riboflavin <=> FMN. ATP + Riboflavin <=> ADP + FMN (R00549, EC 2.7.1.26). Catalysed by riboflavin kinase / FMN adenylyltransferase: N755_00622.
9. FMN <=> FAD. ATP + FMN <=> Diphosphate + FAD (R00161, EC 2.7.7.2). Catalysed by riboflavin kinase / FMN adenylyltransferase: N755_00622.

Reaction sequence 10 (genes listed for only part of it):
1. D-Glyceraldehyde 3-phosphate + Pyruvate <=> 1-Deoxy-D-xylulose 5-phosphate. Pyruvate + D-Glyceraldehyde 3-phosphate <=> 1-Deoxy-D-xylulose 5-phosphate + CO2 (R05636, EC 2.2.1.7). Catalysed by 1-deoxy-D-xylulose-5-phosphate synthase: N755_01935.
2. 1-Deoxy-D-xylulose 5-phosphate <=> 2-C-Methyl-D-erythritol 4-phosphate. 2-C-Methyl-D-erythritol 4-phosphate + NADP+ <=> 1-Deoxy-D-xylulose 5-phosphate + NADPH + H+ (R05688, EC 1.1.1.267). Catalysed by 1-deoxy-D-xylulose-5-phosphate reductoisomerase: N755_01379.
3. 2-C-Methyl-D-erythritol 4-phosphate <=> 4-(Cytidine 5'-diphospho)-2-C-methyl-D-erythritol. 2-C-Methyl-D-erythritol 4-phosphate + CTP <=> 4-(Cytidine 5'-diphospho)-2-C-methyl-D-erythritol + Diphosphate (R05633, EC 2.7.7.60). Catalysed by 2-C-methyl-D-erythritol 4-phosphate cytidylyltransferase / 2-C-methyl-D-erythritol 2,4-cyclodiphosphate synthase: N755_01630.
4. 4-(Cytidine 5'-diphospho)-2-C-methyl-D-erythritol <=> 2-Phospho-4-(cytidine 5'-diphospho)-2-C-methyl-D-erythritol. 4-(Cytidine 5'-diphospho)-2-C-methyl-D-erythritol + ATP <=> 2-Phospho-4-(cytidine 5'-diphospho)-2-C-methyl-D-erythritol + ADP (R05634, EC 2.7.1.148). Catalysed by 4-diphosphocytidyl-2-C-methyl-D-erythritol kinase: N755_01108.
5. 2-Phospho-4-(cytidine 5'-diphospho)-2-C-methyl-D-erythritol <=> 2-C-Methyl-D-erythritol 2,4-cyclodiphosphate. 2-Phospho-4-(cytidine 5'-diphospho)-2-C-methyl-D-erythritol <=> 2-C-Methyl-D-erythritol 2,4-cyclodiphosphate + CMP (R05637, EC 4.6.1.12). Catalysed by 2-C-methyl-D-erythritol 4-phosphate cytidylyltransferase / 2-C-methyl-D-erythritol 2,4-cyclodiphosphate synthase: N755_01630.
6. 2-C-Methyl-D-erythritol 2,4-cyclodiphosphate <=> 1-Hydroxy-2-methyl-2-butenyl 4-diphosphate. 2-C-Methyl-D-erythritol 2,4-cyclodiphosphate + 2 Reduced ferredoxin <=> 1-Hydroxy-2-methyl-2-butenyl 4-diphosphate + H2O + 2 Oxidized ferredoxin (R08689, EC 1.17.7.1). Catalysed by (E)-4-hydroxy-3-methylbut-2-enyl-diphosphate synthase: N755_00712. Alternatively: 1-Hydroxy-2-methyl-2-butenyl 4-diphosphate + H2O + Oxidized flavodoxin <=> 2-C-Methyl-D-erythritol 2,4-cyclodiphosphate + Reduced flavodoxin (R10859, EC 1.17.7.3). Catalysed by (E)-4-hydroxy-3-methylbut-2-enyl-diphosphate synthase: N755_00712.
7. 1-Hydroxy-2-methyl-2-butenyl 4-diphosphate <=> Isopentenyl diphosphate. 1-Hydroxy-2-methyl-2-butenyl 4-diphosphate + 2 Reduced ferredoxin + 2 H+ <=> Isopentenyl diphosphate + 2 Oxidized ferredoxin + H2O (R05884, EC 1.17.7.4). Catalysed by 4-hydroxy-3-methylbut-2-en-1-yl diphosphate reductase: N755_00903.
8. Isopentenyl diphosphate <=> Dimethylallyl diphosphate. Reaction R01123. No gene is listed for this step.

Reaction sequence 11 (genes listed for only part of it):
1. L-Aspartate <=> 4-Phospho-L-aspartate. Reaction R00480 (N755_00615), as in step 1 of reaction sequence 6.
2. 4-Phospho-L-aspartate <=> L-Aspartate 4-semialdehyde. Reaction R02291 (N755_01029), as in step 2 of reaction sequence 6.
3. L-Aspartate 4-semialdehyde <=> (2S,4S)-4-Hydroxy-2,3,4,5-tetrahydrodipicolinate. L-Aspartate 4-semialdehyde + Pyruvate <=> (2S,4S)-4-Hydroxy-2,3,4,5-tetrahydrodipicolinate + H2O (R10147, EC 4.3.3.7). Catalysed by 4-hydroxy-tetrahydrodipicolinate synthase: N755_00826.
4. (2S,4S)-4-Hydroxy-2,3,4,5-tetrahydrodipicolinate <=> 2,3,4,5-Tetrahydrodipicolinate. 2,3,4,5-Tetrahydrodipicolinate + NAD+ + H2O <=> (2S,4S)-4-Hydroxy-2,3,4,5-tetrahydrodipicolinate + NADH + H+ (R04198, EC 1.17.1.8). Catalysed by 4-hydroxy-tetrahydrodipicolinate reductase: N755_00240. Alternatively: 2,3,4,5-Tetrahydrodipicolinate + NADP+ + H2O <=> (2S,4S)-4-Hydroxy-2,3,4,5-tetrahydrodipicolinate + NADPH + H+ (R04199, EC 1.17.1.8). Catalysed by 4-hydroxy-tetrahydrodipicolinate reductase: N755_00240.
5. 2,3,4,5-Tetrahydrodipicolinate <=> LL-2,6-Diaminoheptanedioate. Reaction R07613. No gene is listed for this step.
6. LL-2,6-Diaminoheptanedioate <=> meso-2,6-Diaminoheptanedioate (R02735, EC 5.1.1.7). Catalysed by diaminopimelate epimerase: N755_01559.
7. meso-2,6-Diaminoheptanedioate <=> L-Lysine. meso-2,6-Diaminoheptanedioate <=> L-Lysine + CO2 (R00451, EC 4.1.1.20). Catalysed by diaminopimelate decarboxylase: N755_00348.

Reaction sequence 12 (genes listed for only part of it):
1. Ammonia <=> L-Glutamine. ATP + L-Glutamate + Ammonia <=> ADP + Orthophosphate + L-Glutamine (R00253, EC 6.3.1.2). Catalysed by glutamine synthetase: N755_00726.
2. L-Glutamine <=> Carbamoyl phosphate. 2 ATP + L-Glutamine + HCO3- + H2O <=> 2 ADP + Orthophosphate + L-Glutamate + Carbamoyl phosphate (R00575, EC 6.3.5.5). Catalysed by carbamoyl-phosphate synthase large subunit: carB (N755_00313); carbamoyl-phosphate synthase small subunit: N755_01526.
3. Carbamoyl phosphate <=> L-Citrulline. Carbamoyl phosphate + L-Ornithine <=> Orthophosphate + L-Citrulline (R01398, EC 2.1.3.3). Catalysed by ornithine carbamoyltransferase: N755_00999.
4. L-Citrulline <=> N-(L-Arginino)succinate. ATP + L-Citrulline + L-Aspartate <=> AMP + Diphosphate + N-(L-Arginino)succinate (R01954, EC 6.3.4.5). Catalysed by argininosuccinate synthase: N755_00695.
5. N-(L-Arginino)succinate <=> L-Arginine. N-(L-Arginino)succinate <=> Fumarate + L-Arginine (R01086, EC 4.3.2.1). Catalysed by argininosuccinate lyase: N755_00938.
6. L-Arginine <=> CO2 + Ammonia. Reaction R13308. No gene is listed for this step.

Reaction sequence 13 (genes listed for only part of it):
1. Acetyl-CoA + Oxaloacetate <=> Citrate. Citrate + CoA <=> Acetyl-CoA + H2O + Oxaloacetate (R00351, EC 2.3.3.1). Catalysed by citrate synthase: N755_01711.
2. Citrate <=> cis-Aconitate. Citrate <=> cis-Aconitate + H2O (R01325, EC 4.2.1.3). Catalysed by aconitate hydratase 2 / 2-methylisocitrate dehydratase: N755_00852.
3. cis-Aconitate <=> Isocitrate. Isocitrate <=> cis-Aconitate + H2O (R01900, EC 4.2.1.3). Catalysed by aconitate hydratase 2 / 2-methylisocitrate dehydratase: N755_00852.
4. Isocitrate <=> Glyoxylate. Reaction R00479. No gene is listed for this step.
5. Acetyl-CoA + Glyoxylate => (S)-Malate. Reaction R00472 or R00473 then R10612. No gene is listed for this step.
6. (S)-Malate <=> Oxaloacetate. (S)-Malate + NAD+ <=> Oxaloacetate + NADH + H+ (R00342, EC 1.1.1.37). Catalysed by malate dehydrogenase: N755_00565.

Reaction sequence 14 (genes listed for only part of it):
1. L-Valine <=> 3-Methyl-2-oxobutanoic acid. Reaction R01214 (N755_00304), as in step 5 of reaction sequence 1.
2. 3-Methyl-2-oxobutanoic acid <=> 2-Dehydropantoate. 5,10-Methylenetetrahydrofolate + 3-Methyl-2-oxobutanoic acid + H2O <=> Tetrahydrofolate + 2-Dehydropantoate (R01226, EC 2.1.2.11). Catalysed by 3-methyl-2-oxobutanoate hydroxymethyltransferase: N755_00332.
3. 2-Dehydropantoate <=> (R)-Pantoate. Reaction R02472. No gene is listed for this step.
4. New starting compound: L-Aspartate <=> beta-Alanine. L-Aspartate <=> beta-Alanine + CO2 (R00489, EC 4.1.1.11). Catalysed by aspartate 1-decarboxylase: N755_00330.
5. (R)-Pantoate + beta-Alanine <=> Pantothenate. ATP + (R)-Pantoate + beta-Alanine <=> AMP + Diphosphate + Pantothenate (R02473, EC 6.3.2.1). Catalysed by pantoate--beta-alanine ligase: N755_00331.

Reaction sequence 15:
1. Dimethylallyl diphosphate + Isopentenyl diphosphate <=> Geranyl diphosphate. Dimethylallyl diphosphate + Isopentenyl diphosphate <=> Diphosphate + Geranyl diphosphate (R01658, EC 2.5.1.1). Catalysed by geranylgeranyl diphosphate synthase, type II: N755_01670.
2. Geranyl diphosphate + Isopentenyl diphosphate <=> trans,trans-Farnesyl diphosphate. Geranyl diphosphate + Isopentenyl diphosphate <=> Diphosphate + trans,trans-Farnesyl diphosphate (R02003, EC 2.5.1.10). Catalysed by geranylgeranyl diphosphate synthase, type II: N755_01670.
3. trans,trans-Farnesyl diphosphate + Isopentenyl diphosphate <=> Geranylgeranyl diphosphate. trans,trans-Farnesyl diphosphate + Isopentenyl diphosphate <=> Diphosphate + Geranylgeranyl diphosphate (R02061, EC 2.5.1.29). Catalysed by geranylgeranyl diphosphate synthase, type II: N755_01670.

Further reactions:
trans-Anhydromevalonate 5-phosphate <=> Isopentenyl phosphate. trans-Anhydromevalonate 5-phosphate <=> Isopentenyl phosphate + CO2 (R12895, EC 4.1.1.126). Catalysed by flavin prenyltransferase: N755_00788.
2-Phosphoglycolate <=> Glycolate. 2-Phosphoglycolate + H2O <=> Glycolate + Orthophosphate (R01334, EC 3.1.3.18). Catalysed by phosphoglycolate phosphatase: N755_01233, N755_01510.
Glycolate + Oxygen <=> Glyoxylate + Hydrogen peroxide (R00475, EC 1.1.3.15). Catalysed by glycolate dehydrogenase FAD-linked subunit: N755_01212; glycolate dehydrogenase iron-sulfur subunit: N755_00996.
Hydrogen peroxide <=> Oxygen. 2 Hydrogen peroxide <=> Oxygen + 2 H2O (R00009, EC 1.11.1.6). Catalysed by catalase: N755_01418.
Glycine <=> L-Serine. 5,10-Methylenetetrahydrofolate + Glycine + H2O <=> Tetrahydrofolate + L-Serine (R00945, EC 2.1.2.1). Catalysed by glycine hydroxymethyltransferase: glyA (N755_00434).
Demethylmenaquinol <=> Menaquinol. Demethylmenaquinol + S-Adenosyl-L-methionine <=> Menaquinol + S-Adenosyl-L-homocysteine (R09736, EC 2.1.1.163). Catalysed by demethylmenaquinone methyltransferase / 2-methoxy-6-polyprenyl-1,4-benzoquinol methylase: N755_00359.
4-Hydroxybenzoate + all-trans-Polyprenyl diphosphate <=> 4-Hydroxy-3-polyprenylbenzoate. all-trans-Polyprenyl diphosphate + 4-Hydroxybenzoate <=> 4-Hydroxy-3-polyprenylbenzoate + Diphosphate (R05000, EC 2.5.1.39). Catalysed by 4-hydroxybenzoate polyprenyltransferase: ubiA (N755_00208).
4-Hydroxy-3-polyprenylbenzoate <=> 2-Polyprenylphenol. 2-Polyprenylphenol + CO2 <=> 4-Hydroxy-3-polyprenylbenzoate (R04985, EC 4.1.1.98). Catalysed by 4-hydroxy-3-polyprenylbenzoate decarboxylase: N755_00579; flavin prenyltransferase: N755_00788.
2-Methoxy-6-all-trans-polyprenyl-1,4-benzoquinol <=> 5-Methoxy-2-methyl-3-(all-trans-polyprenyl)benzene-1,4-diol. S-Adenosyl-L-methionine + 2-Methoxy-6-all-trans-polyprenyl-1,4-benzoquinol <=> S-Adenosyl-L-homocysteine + 5-Methoxy-2-methyl-3-(all-trans-polyprenyl)benzene-1,4-diol (R09737, EC 2.1.1.201). Catalysed by demethylmenaquinone methyltransferase / 2-methoxy-6-polyprenyl-1,4-benzoquinol methylase: N755_00359.
D-Mannose 6-phosphate <=> D-Mannose 1-phosphate (R01818, EC 5.4.2.8). Catalysed by phosphomannomutase / phosphoglucomutase: N755_01441.
Anthraniloyl-CoA <=> 2-Methylquinolin-4-ol. Anthraniloyl-CoA + 2 Malonyl-CoA <=> 2-Methylquinolin-4-ol + 3 CO2 + 3 CoA (R12049, EC 2.3.1.-). Catalysed by acyl carrier protein: N755_00471, N755_01354.
Indoleglycerol phosphate <=> Indole. Indoleglycerol phosphate <=> Indole + D-Glyceraldehyde 3-phosphate (R02340, EC 4.2.1.20). Catalysed by tryptophan synthase alpha chain: N755_00383; tryptophan synthase beta chain: N755_00382.
L-Methionine <=> S-Adenosyl-L-methionine. Orthophosphate + Diphosphate + S-Adenosyl-L-methionine <=> ATP + L-Methionine + H2O (R00177, EC 2.5.1.6). Catalysed by S-adenosylmethionine synthetase: N755_01100.
dTDP-4-oxo-6-deoxy-D-glucose <=> dTDP-4-dehydro-beta-L-rhamnose (R06514, EC 5.1.3.13). Catalysed by dTDP-4-dehydrorhamnose 3,5-epimerase: N755_01465.
Chorismate <=> Prephenate (R01715, EC 5.4.99.5). Catalysed by chorismate mutase / prephenate dehydratase: N755_00350.
Prephenate <=> Phenylpyruvate. Prephenate <=> Phenylpyruvate + H2O + CO2 (R01373, EC 4.2.1.51). Catalysed by chorismate mutase / prephenate dehydratase: N755_00350.

The pathway described above: Biosynthesis of secondary metabolites - Campylobacter jejuni subsp. jejuni 00-2544
KEGG pathway cjen01110
Class: Pathway map
